Pathway: Citrate cycle (TCA cycle) - Xanthomonas citri pv. citri mf20
KEGG pathway xcf00020
Organism: Xanthomonas citri pv. citri mf20 (Prokaryotes > Bacteria > other Gammaproteobacteria > Xanthomonas)
Derived from the reference map by orthology, which does not show that the pathway is active here.
Class: Metabolism > Carbohydrate metabolism

The citrate cycle (TCA cycle, Krebs cycle) is an important aerobic pathway for the final steps of the oxidation of carbohydrates and fatty acids. The cycle starts with acetyl-CoA, the activated form of acetate, derived from glycolysis and pyruvate oxidation for carbohydrates and from beta oxidation of fatty acids. The two-carbon acetyl group in acetyl-CoA is transferred to the four-carbon compound of oxaloacetate to form the six-carbon compound of citrate. In a series of reactions two carbons in citrate are oxidized to CO2 and the reaction pathway supplies NADH for use in the oxidative phosphorylation and other metabolic processes. The pathway also supplies important precursor metabolites including 2-oxoglutarate. At the end of the cycle the remaining four-carbon part is transformed back to oxaloacetate. According to the genome sequence data, many organisms seem to lack genes for the full cycle, but contain genes for specific segments.

Citrate cycle (TCA cycle, Krebs cycle) (module M00009, complete in this genome):
1. Acetyl-CoA + Oxaloacetate <=> Citrate. Citrate + CoA <=> Acetyl-CoA + H2O + Oxaloacetate (R00351, EC 2.3.3.1). Catalysed by citrate synthase: J172_03563.
2. Citrate <=> Isocitrate. Citrate <=> cis-Aconitate + H2O (R01325, EC 4.2.1.3). Catalysed by aconitate hydratase: J172_02029; aconitate hydratase 2 / 2-methylisocitrate dehydratase: J172_02032. Then: Isocitrate <=> cis-Aconitate + H2O (R01900, EC 4.2.1.3). Catalysed by aconitate hydratase: J172_02029; aconitate hydratase 2 / 2-methylisocitrate dehydratase: J172_02032. Alternatively: Citrate <=> Isocitrate (R01324, EC 4.2.1.3). Catalysed by aconitate hydratase: J172_02029; aconitate hydratase 2 / 2-methylisocitrate dehydratase: J172_02032.
3. Isocitrate => 2-Oxoglutarate. Isocitrate + NADP+ <=> Oxalosuccinate + NADPH + H+ (R01899, EC 1.1.1.42). Catalysed by isocitrate dehydrogenase: J172_04003. Then: Oxalosuccinate <=> 2-Oxoglutarate + CO2 (R00268, EC 1.1.1.42). Catalysed by isocitrate dehydrogenase: J172_04003. Alternatively: Isocitrate + NADP+ <=> 2-Oxoglutarate + CO2 + NADPH + H+ (R00267, EC 1.1.1.42). Catalysed by isocitrate dehydrogenase: J172_04003. Alternatively: Isocitrate + NAD+ <=> 2-Oxoglutarate + CO2 + NADH + H+ (R00709, EC 1.1.1.41). Catalysed by isocitrate dehydrogenase (NAD+): J172_01164.
4. 2-Oxoglutarate + Enzyme N6-(lipoyl)lysine => [Dihydrolipoyllysine-residue succinyltransferase] S-succinyldihydrolipoyllysine. 2-Oxoglutarate + Thiamin diphosphate <=> 3-Carboxy-1-hydroxypropyl-ThPP + CO2 (R00621, EC 1.2.4.2). Catalysed by 2-oxoglutarate dehydrogenase E1 component: J172_01678. Then: 3-Carboxy-1-hydroxypropyl-ThPP + Enzyme N6-(lipoyl)lysine <=> [Dihydrolipoyllysine-residue succinyltransferase] S-succinyldihydrolipoyllysine + Thiamin diphosphate (R03316, EC 1.2.4.2). Catalysed by 2-oxoglutarate dehydrogenase E1 component: J172_01678. Alternatively: 2-Oxoglutarate + Enzyme N6-(lipoyl)lysine <=> [Dihydrolipoyllysine-residue succinyltransferase] S-succinyldihydrolipoyllysine + CO2 (R01700, EC 1.2.4.2). Catalysed by 2-oxoglutarate dehydrogenase E1 component: J172_01678.
5. [Dihydrolipoyllysine-residue succinyltransferase] S-succinyldihydrolipoyllysine <=> Succinyl-CoA + Enzyme N6-(dihydrolipoyl)lysine. Succinyl-CoA + Enzyme N6-(dihydrolipoyl)lysine <=> CoA + [Dihydrolipoyllysine-residue succinyltransferase] S-succinyldihydrolipoyllysine (R02570, EC 2.3.1.61). Catalysed by 2-oxoglutarate dehydrogenase E2 component (dihydrolipoamide succinyltransferase): J172_01677.
6. Enzyme N6-(dihydrolipoyl)lysine <=> Enzyme N6-(lipoyl)lysine. Enzyme N6-(dihydrolipoyl)lysine + NAD+ <=> Enzyme N6-(lipoyl)lysine + NADH + H+ (R07618, EC 1.8.1.4). Catalysed by dihydrolipoyl dehydrogenase: J172_03834, J172_01676.
7. Succinyl-CoA <=> Succinate. ATP + Succinate + CoA <=> ADP + Orthophosphate + Succinyl-CoA (R00405, EC 6.2.1.5). Catalysed by succinyl-CoA synthetase alpha subunit: J172_03411; succinyl-CoA synthetase beta subunit: J172_03412.
8. Succinate <=> Fumarate. Quinone + Succinate <=> Hydroquinone + Fumarate (R02164, EC 1.3.5.1). Catalysed by succinate dehydrogenase flavoprotein subunit: J172_02227; succinate dehydrogenase iron-sulfur subunit: J172_02229; succinate dehydrogenase cytochrome b subunit: J172_02225; succinate dehydrogenase membrane anchor subunit: J172_02226.
9. Fumarate <=> (S)-Malate. (S)-Malate <=> Fumarate + H2O (R01082, EC 4.2.1.2). Catalysed by fumarate hydratase, class I: J172_01598; fumarate hydratase, class II: J172_01685.
10. (S)-Malate <=> Oxaloacetate. (S)-Malate + NAD+ <=> Oxaloacetate + NADH + H+ (R00342, EC 1.1.1.37). Catalysed by malate dehydrogenase: J172_01124.

Pyruvate oxidation, pyruvate => acetyl-CoA (module M00307, complete in this genome):
1. Pyruvate + Thiamin diphosphate => 2-(alpha-Hydroxyethyl)thiamine diphosphate. Pyruvate + Thiamin diphosphate <=> 2-(alpha-Hydroxyethyl)thiamine diphosphate + CO2 (R00014, EC 1.2.4.1). Catalysed by pyruvate dehydrogenase E1 component: J172_00689.
2. 2-(alpha-Hydroxyethyl)thiamine diphosphate + Enzyme N6-(lipoyl)lysine <=> [Dihydrolipoyllysine-residue acetyltransferase] S-acetyldihydrolipoyllysine + Thiamin diphosphate (R03270, EC 1.2.4.1). Catalysed by pyruvate dehydrogenase E1 component: J172_00689.
3. [Dihydrolipoyllysine-residue acetyltransferase] S-acetyldihydrolipoyllysine <=> Acetyl-CoA + Enzyme N6-(dihydrolipoyl)lysine. Acetyl-CoA + Enzyme N6-(dihydrolipoyl)lysine <=> CoA + [Dihydrolipoyllysine-residue acetyltransferase] S-acetyldihydrolipoyllysine (R02569, EC 2.3.1.12). Catalysed by pyruvate dehydrogenase E2 component (dihydrolipoyllysine-residue acetyltransferase): J172_03836.
  Alternative to steps 1-3: Pyruvate => Acetyl-CoA. Pyruvate + CoA + NAD+ <=> Acetyl-CoA + CO2 + NADH + H+ (R00209, EC 1.2.1.104). Catalysed by pyruvate dehydrogenase E1 component: J172_00689; dihydrolipoyl dehydrogenase: J172_03834, J172_01676; pyruvate dehydrogenase E2 component (dihydrolipoyllysine-residue acetyltransferase): J172_03836.
4. Enzyme N6-(dihydrolipoyl)lysine <=> Enzyme N6-(lipoyl)lysine. Reaction R07618 (J172_03834, J172_01676), as in step 6 of module M00009.

Compounds on the reference map, across all species:
Pyruvate; Acetyl-CoA; 2-Oxoglutarate; Oxaloacetate; Succinate; Thiamin diphosphate; Phosphoenolpyruvate; Succinyl-CoA; Fumarate; (S)-Malate; Citrate; Isocitrate; cis-Aconitate; 2-(alpha-Hydroxyethyl)thiamine diphosphate; Oxalosuccinate; 3-Carboxy-1-hydroxypropyl-ThPP; Enzyme N6-(lipoyl)lysine; Enzyme N6-(dihydrolipoyl)lysine; [Dihydrolipoyllysine-residue succinyltransferase] S-succinyldihydrolipoyllysine; [Dihydrolipoyllysine-residue acetyltransferase] S-acetyldihydrolipoyllysine

Modules complete in this genome:
  Citrate cycle, first carbon oxidation, oxaloacetate => 2-oxoglutarate (M00010)
  Citrate cycle, second carbon oxidation, 2-oxoglutarate => oxaloacetate (M00011)
  Citrate cycle (TCA cycle, Krebs cycle) (M00009)
  Pyruvate oxidation, pyruvate => acetyl-CoA (M00307)
  Methylcitrate cycle (M00982)

Related pathways:
  Glycolysis / Gluconeogenesis; Ascorbate and aldarate metabolism; Fatty acid biosynthesis; Fatty acid degradation; Oxidative phosphorylation; Arginine biosynthesis; Alanine, aspartate and glutamate metabolism; Valine, leucine and isoleucine degradation; Tyrosine metabolism; D-Amino acid metabolism; Glyoxylate and dicarboxylate metabolism
